One subsystem of KBase model GCF_000014185.1, a genome-scale metabolic model of Rubrobacter xylanophilus DSM 9941: 6 reactions and 6 genes.
The model file names no subsystems; reactions are grouped by the subsystem or pathway that their identifiers have in BiGG, VMH, KEGG or MetaCyc, so a group may be only a fragment of its pathway.

1. 1D-myo-Inositol 1-phosphate phosphohydrolase, EC 3.1.3.25
   H2O + Inositol 1-phosphate => Phosphate + L-Inositol  (cytosol)
   Genes: RXYL_RS07875
   KEGG R01185

2. myo-Inositol-1-phosphate synthase
   Inositol 1-phosphate <=> D-glucose-6-phosphate  (cytosol)
   Genes: RXYL_RS03430 and RXYL_RS06165

3. 1D-myo-Inositol 4-phosphate phosphohydrolase, EC 3.1.3.25
   H2O + Inositol 4-phosphate => Phosphate + L-Inositol  (cytosol)
   Genes: RXYL_RS07875
   KEGG R01186

4. 2,4,6/3,5-Pentahydroxycyclohexanone hydro-lyase, EC 4.2.1.44
   2-Inosose => H2O + DKDI  (cytosol)
   Genes: RXYL_RS08760
   KEGG R02782

5. 3D-(3,5/4)-Trihydroxycyclohexane-1,2-dione acylhydrolase (decyclizing), EC 3.7.1.-, 3.7.1.22
   H2O + DKDI => H+ + 5-Deoxy glucuronic acid  (cytosol)
   Genes: RXYL_RS08740
   KEGG R08603

6. 5-Deoxy-glucuranate isomerase, EC 5.3.1.-
   5-Deoxy glucuronic acid <=> DKH  (cytosol)
   Genes: RXYL_RS08735
   KEGG R08503

Genes: RXYL_RS07875, RXYL_RS03430, RXYL_RS06165, RXYL_RS08735, RXYL_RS08760, RXYL_RS08740

Subsystem: Inositol phosphate metabolism